Published model iSO783: Threonine and Lysine Metabolism
Organism: Shewanella oneidensis MR-1
13 reactions and 16 genes.
The model file names no subsystems; reactions are grouped by the subsystem or pathway that their identifiers have in BiGG, VMH, KEGG or MetaCyc, so a group may be only a fragment of its pathway.

1. Aspartate kinase, EC 2.7.2.4
   asp-L + atp <-> 4pasp + adp  (cytoplasm)
   Genes: SO3415 or SO4055 or SO3986 or SO3427

2. Aspartate-semialdehyde dehydrogenase, EC 1.2.1.11
   aspsa + nadp + pi <-> 4pasp + h + nadph  (cytoplasm)
   Genes: SO3070

3. Homoserine dehydrogenase (NADPH), EC 1.1.1.3
   hom-L + nadp <-> aspsa + h + nadph  (cytoplasm)
   Genes: SO4055 or SO3415

4. Dihydrodipicolinate synthase
   aspsa + pyr -> 23dhdp + 2 h2o + h  (cytoplasm)
   Genes: SO1879

5. Dihydrodipicolinate reductase (NADPH), EC 1.3.1.26
   23dhdp + h + nadph -> nadp + thdp  (cytoplasm)
   Genes: SO1140

6. Tetrahydrodipicolinate succinylase, EC 2.3.1.117
   h2o + succoa + thdp -> coa + sl2a6o  (cytoplasm)
   Genes: SO1625

7. Succinyldiaminopimelate transaminase, EC 2.6.1.17
   akg + sl26da <-> glu-L + sl2a6o  (cytoplasm)
   Genes: SO0617

8. Homoserine kinase, EC 2.7.1.39
   atp + hom-L -> adp + h + phom  (cytoplasm)
   Genes: SO3414

9. Threonine synthase, EC 4.2.3.1
   h2o + phom -> pi + thr-L  (cytoplasm)
   Genes: SO3413

10. Threonine aldolase, EC 4.1.2.48, 4.1.2.5
   thr-L <-> acald + gly  (cytoplasm)
   Genes: SO3471 or SO3338

11. Succinyl-diaminopimelate desuccinylase, EC 3.5.1.18
   h2o + sl26da -> 26dap-LL + succ  (cytoplasm)
   Genes: SO2471

12. Diaminopimelate epimerase, EC 5.1.1.7
   26dap-LL <-> 26dap-M  (cytoplasm)
   Genes: SO4308

13. Diaminopimelate decarboxylase, EC 4.1.1.20
   26dap-M + h -> co2 + lys-L  (cytoplasm)
   Genes: SO4309

Genes: SO3070, SO3415, SO4055, SO3986, SO3427, SO4309, SO4308, SO1140, SO1879, SO3414, SO2471, SO0617, SO1625, SO3471, SO3338, SO3413